228574.0 (lanl/friendlyNets), a genome-scale metabolic model of Paenibacillus lactis: subsystems with one or two reactions
The model file names no subsystems; reactions are grouped by the subsystem or pathway that their identifiers have in BiGG, VMH, KEGG or MetaCyc, so a group may be only a fragment of its pathway.

Biosynthesis of siderophore group nonribosomal peptides
- H2O + Isochorismate -> Pyruvate + 2,3-Dihydroxy-2,3-dihydrobenzoate in the cytosol. Isochorismate pyruvate-hydrolase (EC 3.3.2.1), encoded by SJW72_RS30175 [WP_144868040.1].

Benzoate degradation
- NADP + (S)-3-Hydroxybutyryl-CoA <-> NADPH + Acetoacetyl-CoA + H+ in the cytosol. (S)-3-Hydroxybutanoyl-CoA:NADP+ oxidoreductase (EC 1.1.1.157), encoded by SJW72_RS29815 [WP_210094089.1] or SJW72_RS17625 [WP_007129867.1].
- 3-oxoadipate-enol-lactone + H2O -> 3-Oxoadipate + H+ in the cytosol. 4-Carboxymethylbut-3-en-4-olide enol-lactonohydrolase (EC 3.1.1.24), encoded by SJW72_RS26160 [WP_007130505.1].

glycerol-3-phosphate to cytochrome bo oxidase electron transfer
- Glycerol-3-phosphate + Ubiquinone-8 -> Glycerone-phosphate + Ubiquinol-8 in the cytosol. sn-glycerol 3-phosphate:ubiquinone-8 oxidoreductase (EC 1.1.5.3, 1.1.99.5), encoded by SJW72_RS05215 [WP_210095036.1] or SJW72_RS07280 [WP_083832668.1].
- Glycerol-3-phosphate + 2-Demethylmenaquinone 8 -> Glycerone-phosphate + 2-Demethylmenaquinol 8 in the cytosol. anaerobic glycerol-3-phosphate dehydrogenase (EC 1.1.5.3, 1.1.99.5), encoded by SJW72_RS05215 [WP_210095036.1] or SJW72_RS07280 [WP_083832668.1].

(aminomethyl)phosphonate degradation
- H2O + PPi -> 2 Phosphate + H+ in the cytosol. diphosphate phosphohydrolase (EC 3.6.1.1), encoded by ppaX [WP_007132963.1] or SJW72_RS10335 [WP_028406260.1].

D-arabinose degradation II
- D-Arabinose <-> D-Ribulose in the cytosol. D-arabinose aldose-ketose-isomerase (EC 5.3.1.3), encoded by WP_210095450.1.

Taurine and hypotaurine metabolism
- ATP + Acetate <-> Acetylphosphate + ADP in the cytosol. ATP:acetate phosphotransferase (EC 2.7.2.1, 2.7.2.15), encoded by SJW72_RS17620 [WP_007129868.1].

2-deoxy-D-glucose 6-phosphate degradation
- 2-Deoxy-D-gluconate + NAD <-> 3-Dehydro-2-deoxy-D-gluconate + NADH + H+ in the cytosol. 2-deoxy-D-gluconate 3-dehydrogenase (EC 1.1.1.125), encoded by kduD [WP_028405022.1].

poly(ribitol phosphate) wall teichoic acid biosynthesis I (B. subtilis)
- UDP-N-acetyl-D-mannosamine + Undecaprenyl diphospho N-acetyl-glucosamine <-> N-Acetyl-beta-D-mannosaminyl-1,4-N-acetyl-D- glucosaminyldiphosphoundecaprenol + UDP in the cytosol. UDP-N-acetyl-D-mannosamine:N-acetyl-beta-D-glucosaminyldiphosphoundecaprenol beta-1,4-N-acetylmannosaminyltransferase (EC 2.4.1.187), encoded by SJW72_RS31275 [WP_007133266.1].

Steroid hormone biosynthesis
- Estrone 3-sulfate + H2O <-> Sulfate + Estrone + H+ in the cytosol. Estrone 3-sulfate sulfohydrolase (EC 3.1.6.1, 3.1.6.2), encoded by SJW72_RS18915 [WP_028405245.1] or SJW72_RS10295 [WP_210095069.1].

Phosphonate and phosphinate metabolism
- Phosphonoacetaldehyde + H2O -> Phosphate + H+ + Acetaldehyde in the cytosol. 2-Phosphonoacetaldehyde phosphonohydrolase (EC 3.11.1.1), encoded by phnX [WP_210094332.1].

ketogluconate metabolism
- 2-Dehydro-D-gluconate + NADP <-> 2,5-diketo-D-gluconate + NADPH + H+ in the cytosol. 2-dehydro-D-gluconate:NADP+ 2-oxidoreductase (EC 1.1.1.274), encoded by WP_028404176.1.

L-lysine biosynthesis I
- L-Aspartate4-semialdehyde + Pyruvate -> Dihydrodipicolinate + 2 H2O + H+ in the cytosol. L-Aspartate-4-semialdehyde hydro-lyase (adding pyruvate and cyclizing) (EC 4.2.1.52), encoded by dapA [WP_210095128.1].

Butirosin and neomycin biosynthesis
- FMN + NADH + 2 H+ -> FMNH2 + NAD in the cytosol. FMNH2:NAD+ oxidoreductase (EC 1.5.1.-, 1.5.1.29, 1.5.1.39), encoded by nfsA [WP_210094351.1].
- NADPH + FMN + 2 H+ -> NADP + FMNH2 in the cytosol. FMNH2:NADP+ oxidoreductase (EC 1.5.1.-, 1.5.1.29, 1.5.1.38), encoded by ssuE [WP_210094350.1].

Aminobenzoate degradation
- Benzamide + H2O -> Benzoate + NH3 in the cytosol. Acylamide aminohydrolase (EC 3.5.1.4), encoded by SJW72_RS17525 [WP_028403590.1] or SJW72_RS28275 [WP_007133140.1].
- 4-Nitrophenyl phosphate + H2O -> PNP + Phosphate in the cytosol. 4-Nitrophenyl phosphate phosphohydrolase (EC 3.1.3.1, 3.1.3.2, 3.1.3.41), encoded by SJW72_RS04460 [WP_210094986.1] or SJW72_RS25320 [WP_007132452.1].

Carbon fixation pathways in prokaryotes
- Acrylyl-CoA + NADPH <-> Propionyl-CoA + NADP in the cytosol. propanoyl-CoA:NADP+ 2-oxidoreductase (EC 1.3.1.-, 1.3.1.84), encoded by SJW72_RS09710 [WP_007128666.1].
- Fumarate + FADH2 -> FAD + Succinate + H+ in the cytosol. Succinate:(acceptor) oxidoreductase (EC 1.3.99.1), encoded by SJW72_RS01970 [WP_028404807.1].

Lipoic acid metabolism
- Lipoate + ATP -> Lipoyl-AMP + PPi in the cytosol. ATP:lipoate adenylyltransferase (EC 2.7.7.63), encoded by lplA [WP_144870359.1].
- (R)-Lipoic acid + ATP -> PPi + Lipoyl-AMP in the cytosol. ATP:lipoate adenylyltransferase (EC 2.7.7.63), encoded by lplA [WP_144870359.1].

superoxide radicals degradation
- O2 + H2O2 -> 2 O2- + 2 H+ in the cytosol. Superoxide:superoxide oxidoreductase (EC 1.15.1.1), encoded by SJW72_RS25085 [WP_007133052.1] or SJW72_RS25155 [WP_007133067.1].

Aminoacyl-tRNA biosynthesis
- tRNA(Pro) + ATP + L-Proline -> L-Prolyl-tRNA(Pro) + PPi + AMP + 2 H+ in the cytosol. L-Proline:tRNA(Pro) ligase (AMP-forming) (EC 6.1.1.15), encoded by SJW72_RS21355 [WP_210095147.1].

rubber biosynthesis
- Isopentenyldiphosphate + Farnesyldiphosphate -> trans,trans,cis-Geranylgeranyl diphosphate + PPi + H+ in the cytosol. Farnesyl diphosphate:Isopentenyl diphosphate farnesyl cistransferase (EC 2.5.1.-), encoded by uppS [WP_007128720.1].

Glutathione metabolism
- H2O + Cys-Gly <-> Glycine + L-Cysteine in the cytosol. L-cysteinylglycine dipeptidase (EC 3.4.11.1, 3.4.11.2, 3.4.11.23), encoded by map [WP_007128370.1] or map [WP_028406461.1] or map [WP_007131748.1] or map [WP_007130414.1] or SJW72_RS18430 [WP_007129709.1] or WP_210095456.1.
- 2 GSH + H2O2 -> Oxidized glutathione + 2 H2O in the cytosol. Glutathione:hydrogen-peroxide oxidoreductase (EC 1.11.1.9), encoded by SJW72_RS30900 [WP_210094170.1] or SJW72_RS30480 [WP_210094051.1].

heterolactic fermentation
- 6-Phospho-D-gluconate + NAD -> NADH + CO2 + D-Ribulose5-phosphate in the cytosol. rxn11040 (EC 1.1.1.343, 1.1.1.44), encoded by gndA [WP_028405207.1] or gnd [WP_007129232.1].

ATP biosynthesis
- ADP [cytosol] + Phosphate [cytosol] + 4 H+ [extracellular space] <-> H2O [cytosol] + ATP [cytosol] + 3 H+ [cytosol]. F(1)-ATPase (EC 3.6.3.14, 7.1.2.2), encoded by (SJW72_RS31180 [WP_007128778.1] and (atpD [WP_007128775.1] or SJW72_RS11355 [WP_007130244.1]) and atpG [WP_007128776.1] and SJW72_RS31200 [WP_007128774.1] and atpA [WP_007128777.1]) or atpB [WP_007128781.1] or atpE [WP_007128780.1].
- ADP [cytosol] + Phosphate [cytosol] + 4 H+ [extracellular space] -> H2O [cytosol] + ATP [cytosol] + 3 H+ [cytosol]. coupling factors (F0, F1 and CF1) (EC 3.6.3.14, 7.1.2.2), no gene assigned.

Tyrosine metabolism
- Acetoacetate + H+ + Fumarate <-> Fumarylacetoacetate + H2O in the cytosol. 4-fumarylacetoacetate fumarylhydrolase (EC 3.7.1.2), encoded by SJW72_RS05280 [WP_210095043.1] or SJW72_RS05395 [WP_210095055.1].
- Pyruvate + L-Tyrosine -> L-Alanine + p-hydroxyphenylpyruvate in the cytosol. L-tyrosine:pyruvate aminotransferase (EC 2.6.1.58), no gene assigned.

adenosylcobalamin biosynthesis II (aerobic)
- S-Adenosyl-L-methionine + UroporphyrinogenIII <-> Precorrin 1 + S-Adenosyl-homocysteine + H+ in the cytosol. S-adenosyl-L-methionine:uroporphyrinogen-III C-methyltransferase (EC 2.1.1.107), encoded by cobA [WP_034272406.1] or cobA [WP_007130739.1].
- S-Adenosyl-L-methionine + Precorrin 1 <-> S-Adenosyl-homocysteine + Precorrin 2 in the cytosol. S-adenosyl-L-methionine:precorrin-1 C-methyltransferase (EC 2.1.1.107), encoded by cobA [WP_034272406.1] or cobA [WP_007130739.1].

D-Alanine metabolism
- L-Alanine <-> D-Alanine in the cytosol. alanine racemase (EC 5.1.1.1), encoded by WP_144871092.1.
- ATP + 2 D-Alanine -> ADP + Phosphate + H+ + Ala-Ala in the cytosol. D-AlanineD-Alanine ligase (ADP-forming) (EC 6.3.2.4), encoded by SJW72_RS05170 [WP_007127631.1] or SJW72_RS25055 [WP_007133046.1].

Butanoate metabolism
- ATP + CoA + Acetoacetate -> PPi + AMP + H+ + Acetoacetyl-CoA in the cytosol. Acetoacetate:CoA ligase (AMP-forming) (EC 6.2.1.16), encoded by SJW72_RS27595 [WP_210094323.1].

aerobic respiration I (cytochrome c)
- NADH + H+ + Ubiquinone-8 -> NAD + Ubiquinol-8 in the cytosol. dihydronicotinamide adenine dinucleotide-coenzyme Q reductase (EC 1.6.5.2, 1.6.5.3, 1.6.5.9), encoded by SJW72_RS05060 [WP_028406070.1] or SJW72_RS11885 [WP_007130137.1] or SJW72_RS26145 [WP_007130502.1] or WP_144878063.1 or SJW72_RS30905 [WP_028404116.1] or SJW72_RS01905 [WP_210094562.1] or SJW72_RS01865 [WP_210094564.1].
- Succinate + Ubiquinone-8 <-> Fumarate + Ubiquinol-8 in the cytosol. fumarate reductase complex (i.e. FRD, involved in anaerobic respiration, repressed in aerobic respiration) (EC 1.3.5.1, 1.3.99.1), encoded by SJW72_RS01970 [WP_028404807.1] or sdhB [WP_007132010.1] or sdhA [WP_028404808.1].

ophiobolin F biosynthesis
- Geranylgeranyl diphosphate + Isopentenyldiphosphate -> pendp + PPi + H+ in the cytosol. geranylgeranyl-diphosphate:isopentenyl-diphosphate transtransferase (EC 2.5.1.81), encoded by SJW72_RS17875 [WP_007129818.1] or SJW72_RS17850 [WP_007129823.1].

enterobacterial common antigen biosynthesis
- UDP-N-acetylglucosamine + Undecaprenylphosphate <-> UMP + Undecaprenyl diphospho N-acetyl-glucosamine in the cytosol. UDP-N-acetyl-D-glucosamine:undecaprenyl-phosphate N-acetyl-D-glucosamine phosphotransferase (EC 2.7.8.33), encoded by SJW72_RS00865 [WP_028405059.1] or SJW72_RS31280 [WP_007133265.1].

Selenocompound metabolism
- Selenide + H2O + ATP -> Selenophosphate + Phosphate + AMP + 2 H+ in the cytosol. ATP:selenide, water phosphotransferase (EC 2.7.9.3), encoded by selD [WP_210094712.1].

long-chain fatty acid activation
- ocdca + ATP + CoA -> strcoa + PPi + AMP + H+ in the cytosol. acyl-coenzyme A ligase (EC 6.2.1.3), encoded by SJW72_RS27595 [WP_210094323.1].
- Myristic acid + ATP + CoA -> PPi + AMP + H+ + Myristoyl-CoA in the cytosol. acyl-coenzyme A ligase (EC 6.2.1.3), encoded by SJW72_RS27595 [WP_210094323.1].

Styrene degradation
- Acrylamide + H2O -> Acrylate + NH3 in the cytosol. AMID5 (EC 3.5.1.4), encoded by SJW72_RS17525 [WP_028403590.1] or SJW72_RS28275 [WP_007133140.1].

Flavonoid biosynthesis
- 4-Coumaroyl-CoA + 3 H+ + 3 Malonyl-CoA -> Isosalipurpol + 4 CoA + 3 CO2 in the cytosol. Malonyl-CoA:4-Coumaroyl-CoA malonyltransferase(cyclizing) (EC 2.3.1.74), encoded by WP_210095313.1.

superpathway of histidine, purine, and pyrimidine biosynthesis
- S-Dihydroorotate + Ubiquinone-8 -> Orotate + Ubiquinol-8 in the cytosol. (S)-dihydroorotate:quinone oxidoreductase (EC 1.3.3.1, 1.3.5.2), encoded by SJW72_RS05570 [WP_007127718.1].

Lipopolysaccharide biosynthesis
- UDP-N-acetylglucosamine + H+ + HMA -> UDP-3-O-(beta-hydroxymyristoyl)-N-acetylglucosamine + ACP in the cytosol. (R)-3-Hydroxytetradecanoly-[acyl-carrier-protein]:UDP-N-acetyl-glucosamine 3-O-(3-hydroxytetradecanoyl)transferase (EC 2.3.1.129), encoded by acpP [WP_007132116.1].

9-decynoate biosynthesis
- Decanoate + ATP + ACP -> PPi + AMP + H+ + Decanoyl-ACP in the cytosol. acyl-[acyl-carrier-protein] synthetase  (n-C10:0) (EC 6.2.1.20), encoded by acpP [WP_007132116.1].

Tryptophan metabolism
- Indole-3-acetamide + H2O -> Indoleacetate + NH3 in the cytosol. Indole-3-acetamide amidohydrolase (EC 3.5.1.4), encoded by SJW72_RS17525 [WP_028403590.1] or SJW72_RS28275 [WP_007133140.1].
- 2-Amino-3-carboxymuconate semialdehyde -> H2O + Quinolinate in the cytosol. rxn02989, no gene assigned.

sedoheptulose bisphosphate bypass
- ATP + Sedoheptulose7-phosphate -> ADP + H+ + Sedoheptulose 1,7-bisphosphate in the cytosol. ATP:Sedoheptulose 7-phosphate 1-phosphotransferase (EC 2.7.1.11), encoded by pfkA [WP_007127694.1].

superpathway of purine nucleotides de novo biosynthesis II
- ATP + Formate + GAR -> ADP + Phosphate + H+ + N-Formyl-GAR in the cytosol. glycinamide ribonucleotide transformylase (EC 2.1.2.-), encoded by purT [WP_007130115.1].

pentose phosphate pathway (oxidative branch) I
- NADP + D-glucose-6-phosphate <-> NADPH + H+ + 6-phospho-D-glucono-1-5-lactone in the cytosol. D-glucose-6-phosphate:NADP+ 1-oxidoreductase (EC 1.1.1.363, 1.1.1.49), encoded by zwf [WP_007131941.1].

thiamine diphosphate biosynthesis I (E. coli)
- (2R,5Z)-4-methyl-5-[2-(phosphonatooxy)ethylidene]-2,5-dihydro-1,3-thiazole-2-carboxylate + 2 H+ + 4-Amino-2-methyl-5-diphosphomethylpyrimidine -> CO2 + PPi + Thiamine phosphate in the cytosol. thiamin phosphate synthase (EC 2.5.1.3), encoded by WP_007131223.1.

base-degraded thiamine salvage
- (4-amino-2-methylpyrimidin-5-yl)methanaminium + H2O + H+ <-> NH3 + Toxopyrimidine in the cytosol. 4-amino-5-aminomethyl-2-methylpyrimidine aminohydrolase (EC 3.5.99.2), encoded by WP_210095377.1.

bis(guanylyl molybdenum cofactor) biosynthesis
- H+ + Molybdopterin + Mo-molybdopterin <-> H2O + bis(molybdenum cofactor) in the cytosol. rxn41683_c0, encoded by mobA [WP_210094009.1].
- bis(molybdenum cofactor) + 2 GTP <-> bis(guanylyl molybdopterin) cofactor + 2 PPi in the cytosol. rxn44539_c0 (EC 2.7.7.77), encoded by mobA [WP_210094009.1].

prenylated FMNH2 biosynthesis
- DMAP + FMNH2 <-> 3,3,4,5-tetramethyl-7-[(2S,3S,4R)-2,3,4-trihydroxy-5-(phosphonatooxy)pentyl]-2,3-dihydro-1H,7H-naphtho[1,8-fg]pteridine-9,11(8H,10H)-dione + Phosphate in the cytosol. rxn46694_c0 (EC 2.5.1.129), encoded by SJW72_RS17860 [WP_007129821.1].

guanylyl molybdenum cofactor biosynthesis
- GTP + Mo-molybdopterin <-> MGD + PPi in the cytosol. MobA (EC 2.7.7.77), encoded by mobA [WP_210094009.1].

pyruvate fermentation to acetate and lactate I
- NAD + CoA + Pyruvate -> NADH + CO2 + Acetyl-CoA in the cytosol. pyruvate:NAD+ 2-oxidoreductase (CoA-acetylating) (EC 1.2.1.-, 1.2.1.M10, 1.2.4.1), encoded by lpdA [WP_007130007.1] or pdhA [WP_028403525.1] or SJW72_RS16940 [WP_007130005.1] or WP_007130006.1.

S-methyl-5'-thioadenosine degradation III
- H2O + H+ + 5-Methylthioadenosine -> 5'-Deoxy-5'-methylthioinosine + NH3 in the cytosol. S-methyl-5'-thioadenosine amidohydrolase (EC 3.5.4.31), encoded by SJW72_RS17645 [WP_007129863.1] or SJW72_RS17645 [WP_007129863.1].
- Phosphate + 5'-Deoxy-5'-methylthioinosine -> HYXN + methylthioribose-1-phosphate in the cytosol. S-methyl-5'-thioinosine:phosphate S-methyl-5-thio-alpha-D-ribosyl-transferase (EC 2.4.2.44), no gene assigned.

methylerythritol phosphate pathway I
- Oxidized-flavodoxins + H2O + 1-Hydroxy-2-methyl-2-butenyl 4-diphosphate <-> Reduced-flavodoxins + 2 H+ + 2-C-methyl-D-erythritol2-4-cyclodiphosphate in the cytosol. rxn43581_c0 (EC 1.17.7.3), encoded by ispG [WP_007130749.1].

superpathway of menaquinol-8 biosynthesis II
- 1,4-Dihydroxy-6-naphthoate + UNKNOWN -> Cyclic de-hypoxanthine futalosine in the cytosol. RXN-10622, encoded by SJW72_RS21805 [WP_210095176.1].

superpathway of fucose and rhamnose degradation
- 6-deoxy-alpha-L-galactopyranose <-> 6-deoxy-beta-L-galactopyranose in the cytosol. RXN0-5298 (EC 5.1.3.-, 5.1.3.29), encoded by WP_007128468.1.

lipoate biosynthesis and incorporation III (Bacillus)
- Gcv-H + Octanoyl-ACP <-> N(6)-octanoyl-L-lysine residue + H+ + ACP in the cytosol. octanoyl:GcvH transferase (EC 2.3.1.181), encoded by lipB [WP_007129750.1].

glycogen degradation I
- Phosphate + Maltotetraose -> Glucose-1-phosphate + Amylotriose in the cytosol. maltodextrin phosphorylase (EC 2.4.1.1), encoded by SJW72_RS21345 [WP_210095145.1].

Lysine degradation
- 2-Oxo-6-aminocaproate -> delta1-Piperideine-2-carboxylate + H2O + H+ in the cytosol. 6-Amino-2-oxohexanoate cyclation, no gene assigned.

L-lysine degradation VII
- H2O2 + 2-Oxo-6-aminocaproate -> 5-Aminopentanoate + H2O + CO2 in the cytosol. RXN-8243, no gene assigned.

pyridoxal 5'-phosphate biosynthesis II
- L-Glutamine + ribose-5-phosphate + Glyceraldehyde3-phosphate -> 3 H2O + Phosphate + Pyridoxal phosphate + L-Glutamate + H+ in the cytosol. pyridoxal 5'-phosphate synthase (glutamine hydrolyzing) (EC 4.3.3.6), no gene assigned.